# Fatty acid metabolism - Streptomyces changanensis
KEGG pathway schg01212
Organism: Streptomyces changanensis (Prokaryotes > Bacteria > Actinomycetota > Streptomyces)
Projected from a reference pathway through KEGG orthologs, so not all of it need apply to this organism.
Class: Pathway map

[beta-Oxidation (module M00087, complete in this genome)]
Step 1: Palmitoyl-CoA => trans-Hexadec-2-enoyl-CoA. Palmitoyl-CoA + FAD <=> trans-Hexadec-2-enoyl-CoA + FADH2 (R01279, EC 1.3.8.7, 1.3.8.8). Catalysed by acyl-CoA dehydrogenase: NRO40_05280, NRO40_28480; long-chain-acyl-CoA dehydrogenase: NRO40_10195, NRO40_25240.
Step 2: trans-Hexadec-2-enoyl-CoA <=> (S)-3-Hydroxyhexadecanoyl-CoA. (S)-3-Hydroxyhexadecanoyl-CoA <=> trans-Hexadec-2-enoyl-CoA + H2O (R04738, EC 4.2.1.17). Catalysed by enoyl-CoA hydratase: NRO40_21060; 3-hydroxyacyl-CoA dehydrogenase / enoyl-CoA hydratase / 3-hydroxybutyryl-CoA epimerase: NRO40_25250.
Step 3: (S)-3-Hydroxyhexadecanoyl-CoA <=> 3-Oxopalmitoyl-CoA. (S)-3-Hydroxyhexadecanoyl-CoA + NAD+ <=> 3-Oxopalmitoyl-CoA + NADH + H+ (R04737, EC 1.1.1.35). Catalysed by 3-hydroxyacyl-CoA dehydrogenase / enoyl-CoA hydratase / 3-hydroxybutyryl-CoA epimerase: NRO40_25250.
Step 4: 3-Oxopalmitoyl-CoA <=> Tetradecanoyl-CoA + Acetyl-CoA. Tetradecanoyl-CoA + Acetyl-CoA <=> CoA + 3-Oxopalmitoyl-CoA (R03991, EC 2.3.1.16). Catalysed by acetyl-CoA acyltransferase: NRO40_23525.
Step 5: Tetradecanoyl-CoA => trans-Tetradec-2-enoyl-CoA. Tetradecanoyl-CoA + FAD <=> trans-Tetradec-2-enoyl-CoA + FADH2 (R03990, EC 1.3.8.7, 1.3.8.8). Catalysed by acyl-CoA dehydrogenase: NRO40_05280, NRO40_28480; long-chain-acyl-CoA dehydrogenase: NRO40_10195, NRO40_25240.
Step 6: trans-Tetradec-2-enoyl-CoA <=> (S)-3-Hydroxytetradecanoyl-CoA. (S)-3-Hydroxytetradecanoyl-CoA <=> trans-Tetradec-2-enoyl-CoA + H2O (R04740, EC 4.2.1.17). Catalysed by enoyl-CoA hydratase: NRO40_21060; 3-hydroxyacyl-CoA dehydrogenase / enoyl-CoA hydratase / 3-hydroxybutyryl-CoA epimerase: NRO40_25250.
Step 7: (S)-3-Hydroxytetradecanoyl-CoA <=> 3-Oxotetradecanoyl-CoA. (S)-3-Hydroxytetradecanoyl-CoA + NAD+ <=> 3-Oxotetradecanoyl-CoA + NADH (R04739, EC 1.1.1.35). Catalysed by 3-hydroxyacyl-CoA dehydrogenase / enoyl-CoA hydratase / 3-hydroxybutyryl-CoA epimerase: NRO40_25250.
Step 8: 3-Oxotetradecanoyl-CoA <=> Lauroyl-CoA + Acetyl-CoA. Lauroyl-CoA + Acetyl-CoA <=> CoA + 3-Oxotetradecanoyl-CoA (R03858, EC 2.3.1.16). Catalysed by acetyl-CoA acyltransferase: NRO40_23525.
Step 9: Lauroyl-CoA => 2-trans-Dodecenoyl-CoA. Lauroyl-CoA + FAD <=> 2-trans-Dodecenoyl-CoA + FADH2 (R03857, EC 1.3.8.7, 1.3.8.8). Catalysed by acyl-CoA dehydrogenase: NRO40_05280, NRO40_28480; long-chain-acyl-CoA dehydrogenase: NRO40_10195, NRO40_25240.
Step 10: 2-trans-Dodecenoyl-CoA <=> (S)-3-Hydroxydodecanoyl-CoA. (S)-3-Hydroxydodecanoyl-CoA <=> 2-trans-Dodecenoyl-CoA + H2O (R04170, EC 4.2.1.17). Catalysed by enoyl-CoA hydratase: NRO40_21060; 3-hydroxyacyl-CoA dehydrogenase / enoyl-CoA hydratase / 3-hydroxybutyryl-CoA epimerase: NRO40_25250.
Step 11: (S)-3-Hydroxydodecanoyl-CoA <=> 3-Oxododecanoyl-CoA. (S)-3-Hydroxydodecanoyl-CoA + NAD+ <=> 3-Oxododecanoyl-CoA + NADH + H+ (R04741, EC 1.1.1.35). Catalysed by 3-hydroxyacyl-CoA dehydrogenase / enoyl-CoA hydratase / 3-hydroxybutyryl-CoA epimerase: NRO40_25250.
Step 12: 3-Oxododecanoyl-CoA <=> Decanoyl-CoA + Acetyl-CoA. Decanoyl-CoA + Acetyl-CoA <=> CoA + 3-Oxododecanoyl-CoA (R04742, EC 2.3.1.16). Catalysed by acetyl-CoA acyltransferase: NRO40_23525.
Step 13: Decanoyl-CoA => trans-Dec-2-enoyl-CoA. Decanoyl-CoA + FAD <=> trans-Dec-2-enoyl-CoA + FADH2 (R04754, EC 1.3.8.7, 1.3.8.8). Catalysed by acyl-CoA dehydrogenase: NRO40_05280, NRO40_28480; long-chain-acyl-CoA dehydrogenase: NRO40_10195, NRO40_25240.
Step 14: trans-Dec-2-enoyl-CoA <=> (S)-Hydroxydecanoyl-CoA. (S)-Hydroxydecanoyl-CoA <=> trans-Dec-2-enoyl-CoA + H2O (R04744, EC 4.2.1.17). Catalysed by enoyl-CoA hydratase: NRO40_21060; 3-hydroxyacyl-CoA dehydrogenase / enoyl-CoA hydratase / 3-hydroxybutyryl-CoA epimerase: NRO40_25250.
Step 15: (S)-Hydroxydecanoyl-CoA <=> 3-Oxodecanoyl-CoA. Reaction R04743. No gene is listed for this step.
Step 16: 3-Oxodecanoyl-CoA <=> Octanoyl-CoA + Acetyl-CoA. Octanoyl-CoA + Acetyl-CoA <=> CoA + 3-Oxodecanoyl-CoA (R03778, EC 2.3.1.16). Catalysed by acetyl-CoA acyltransferase: NRO40_23525.
Step 17: Octanoyl-CoA => trans-Oct-2-enoyl-CoA. Octanoyl-CoA + FAD <=> trans-Oct-2-enoyl-CoA + FADH2 (R03777, EC 1.3.8.7, 1.3.8.8). Catalysed by acyl-CoA dehydrogenase: NRO40_05280, NRO40_28480; long-chain-acyl-CoA dehydrogenase: NRO40_10195, NRO40_25240.
Step 18: trans-Oct-2-enoyl-CoA <=> (S)-3-Hydroxyoctanoyl-CoA. (S)-3-Hydroxyoctanoyl-CoA <=> trans-Oct-2-enoyl-CoA + H2O (R04746, EC 4.2.1.17). Catalysed by enoyl-CoA hydratase: NRO40_21060; 3-hydroxyacyl-CoA dehydrogenase / enoyl-CoA hydratase / 3-hydroxybutyryl-CoA epimerase: NRO40_25250.
Step 19: (S)-3-Hydroxyoctanoyl-CoA <=> 3-Oxooctanoyl-CoA. (S)-3-Hydroxyoctanoyl-CoA + NAD+ <=> 3-Oxooctanoyl-CoA + NADH + H+ (R04745, EC 1.1.1.35). Catalysed by 3-hydroxyacyl-CoA dehydrogenase / enoyl-CoA hydratase / 3-hydroxybutyryl-CoA epimerase: NRO40_25250.
Step 20: 3-Oxooctanoyl-CoA <=> Hexanoyl-CoA + Acetyl-CoA. Hexanoyl-CoA + Acetyl-CoA <=> CoA + 3-Oxooctanoyl-CoA (R04747, EC 2.3.1.16). Catalysed by acetyl-CoA acyltransferase: NRO40_23525.
Step 21: Hexanoyl-CoA => trans-Hex-2-enoyl-CoA. Hexanoyl-CoA + FAD <=> trans-Hex-2-enoyl-CoA + FADH2 (R04751, EC 1.3.8.7, 1.3.8.8). Catalysed by acyl-CoA dehydrogenase: NRO40_05280, NRO40_28480; long-chain-acyl-CoA dehydrogenase: NRO40_10195, NRO40_25240.
Step 22: trans-Hex-2-enoyl-CoA <=> (S)-Hydroxyhexanoyl-CoA. (S)-Hydroxyhexanoyl-CoA <=> trans-Hex-2-enoyl-CoA + H2O (R04749, EC 4.2.1.17). Catalysed by enoyl-CoA hydratase: NRO40_21060; 3-hydroxyacyl-CoA dehydrogenase / enoyl-CoA hydratase / 3-hydroxybutyryl-CoA epimerase: NRO40_25250.
Step 23: (S)-Hydroxyhexanoyl-CoA <=> 3-Oxohexanoyl-CoA. (S)-Hydroxyhexanoyl-CoA + NAD+ <=> 3-Oxohexanoyl-CoA + NADH + H+ (R04748, EC 1.1.1.35). Catalysed by 3-hydroxyacyl-CoA dehydrogenase / enoyl-CoA hydratase / 3-hydroxybutyryl-CoA epimerase: NRO40_25250.
Step 24: 3-Oxohexanoyl-CoA <=> Butanoyl-CoA + Acetyl-CoA. Acetyl-CoA + Butanoyl-CoA <=> CoA + 3-Oxohexanoyl-CoA (R01177, EC 2.3.1.16, 2.3.1.9). Catalysed by acetyl-CoA C-acetyltransferase: NRO40_11795, NRO40_20800, NRO40_25245; acetyl-CoA acyltransferase: NRO40_23525.
Step 25: Butanoyl-CoA <=> Crotonoyl-CoA. Butanoyl-CoA + FAD <=> FADH2 + Crotonoyl-CoA (R01175, EC 1.3.8.7). Catalysed by acyl-CoA dehydrogenase: NRO40_05280, NRO40_28480.
Step 26: Crotonoyl-CoA <=> (S)-3-Hydroxybutanoyl-CoA. (S)-3-Hydroxybutanoyl-CoA <=> Crotonoyl-CoA + H2O (R03026, EC 4.2.1.17). Catalysed by enoyl-CoA hydratase: NRO40_21060; 3-hydroxyacyl-CoA dehydrogenase / enoyl-CoA hydratase / 3-hydroxybutyryl-CoA epimerase: NRO40_25250.
Step 27: (S)-3-Hydroxybutanoyl-CoA <=> Acetoacetyl-CoA. (S)-3-Hydroxybutanoyl-CoA + NAD+ <=> Acetoacetyl-CoA + NADH + H+ (R01975, EC 1.1.1.35). Catalysed by 3-hydroxyacyl-CoA dehydrogenase / enoyl-CoA hydratase / 3-hydroxybutyryl-CoA epimerase: NRO40_25250.
Step 28: Acetoacetyl-CoA <=> Acetyl-CoA. 2 Acetyl-CoA <=> CoA + Acetoacetyl-CoA (R00238, EC 2.3.1.16, 2.3.1.9). Catalysed by acetyl-CoA C-acetyltransferase: NRO40_11795, NRO40_20800, NRO40_25245; acetyl-CoA acyltransferase: NRO40_23525.

[Fatty acid biosynthesis, initiation (module M00082, partly present)]
Step 1: Acetyl-CoA => Malonyl-CoA. ATP + Acetyl-CoA + HCO3- <=> ADP + Orthophosphate + Malonyl-CoA (R00742, EC 6.4.1.2). Catalysed by acetyl-CoA/propionyl-CoA/long-chain acyl-CoA carboxylase, biotin carboxylase, biotin carboxyl carrier protein: NRO40_18900.
Step 2: Malonyl-CoA => Malonyl-[acyl-carrier protein]. Malonyl-CoA + Acyl-carrier protein <=> CoA + Malonyl-[acyl-carrier protein] (R01626, EC 2.3.1.39). Catalysed by [acyl-carrier-protein] S-malonyltransferase: NRO40_08670.
Step 3: From the substrate of step 1: Acetyl-CoA => Acetyl-[acyl-carrier protein]. Reaction R01624. No gene is listed for this step.
Step 4: Acetyl-[acyl-carrier protein] + Malonyl-[acyl-carrier protein] => Acetoacetyl-[acp]. Acetyl-[acyl-carrier protein] + Malonyl-[acyl-carrier protein] <=> Acetoacetyl-[acp] + CO2 + Acyl-carrier protein (R04355, EC 2.3.1.179). Catalysed by 3-oxoacyl-[acyl-carrier-protein] synthase II: fabF (NRO40_08685), NRO40_24545, NRO40_28930.
- Alternative to steps 3-4: Acetyl-CoA + Malonyl-[acyl-carrier protein] => Acetoacetyl-[acp]. Acetyl-CoA + Malonyl-[acyl-carrier protein] <=> Acetoacetyl-[acp] + CoA + CO2 (R10707, EC 2.3.1.180). Catalysed by 3-oxoacyl-[acyl-carrier-protein] synthase III: NRO40_08675, NRO40_23005, NRO40_25045, NRO40_26755.

[Further reactions]
- Acetoacetyl-[acp] => (3R)-3-Hydroxybutanoyl-[acyl-carrier protein]. (3R)-3-Hydroxybutanoyl-[acyl-carrier protein] + NADP+ <=> Acetoacetyl-[acp] + NADPH + H+ (R04533, EC 1.1.1.100). Catalysed by 3-oxoacyl-[acyl-carrier protein] reductase: NRO40_00980, fabG (NRO40_03620), fabG (NRO40_05870), NRO40_05970, NRO40_12870.
- Butyryl-[acp] + Malonyl-[acyl-carrier protein] => 3-Oxohexanoyl-[acp]. Butyryl-[acp] + Malonyl-[acyl-carrier protein] <=> 3-Oxohexanoyl-[acp] + CO2 + Acyl-carrier protein (R04952, EC 2.3.1.179). Catalysed by 3-oxoacyl-[acyl-carrier-protein] synthase II: fabF, NRO40_24545, NRO40_28930.
- 3-Oxohexanoyl-[acp] => (3R)-3-Hydroxyhexanoyl-[acyl-carrier protein]. (3R)-3-Hydroxyhexanoyl-[acyl-carrier protein] + NADP+ <=> 3-Oxohexanoyl-[acp] + NADPH + H+ (R04953, EC 1.1.1.100). Catalysed by 3-oxoacyl-[acyl-carrier protein] reductase: NRO40_00980, fabG, NRO40_05970, NRO40_12870.
- Hexanoyl-[acp] + Malonyl-[acyl-carrier protein] => 3-Oxooctanoyl-[acp]. Hexanoyl-[acp] + Malonyl-[acyl-carrier protein] <=> 3-Oxooctanoyl-[acp] + CO2 + Acyl-carrier protein (R04957, EC 2.3.1.179). Catalysed by 3-oxoacyl-[acyl-carrier-protein] synthase II: fabF, NRO40_24545, NRO40_28930.
- 3-Oxooctanoyl-[acp] => (3R)-3-Hydroxyoctanoyl-[acyl-carrier protein]. (3R)-3-Hydroxyoctanoyl-[acyl-carrier protein] + NADP+ <=> 3-Oxooctanoyl-[acp] + NADPH + H+ (R04536, EC 1.1.1.100). Catalysed by 3-oxoacyl-[acyl-carrier protein] reductase: NRO40_00980, fabG, NRO40_05970, NRO40_12870.
- Octanoyl-[acp] + Malonyl-[acyl-carrier protein] => 3-Oxodecanoyl-[acp]. Octanoyl-[acp] + Malonyl-[acyl-carrier protein] <=> 3-Oxodecanoyl-[acp] + CO2 + Acyl-carrier protein (R04960, EC 2.3.1.179). Catalysed by 3-oxoacyl-[acyl-carrier-protein] synthase II: fabF, NRO40_24545, NRO40_28930.
- 3-Oxodecanoyl-[acp] => (3R)-3-Hydroxydecanoyl-[acyl-carrier protein]. (3R)-3-Hydroxydecanoyl-[acyl-carrier protein] + NADP+ <=> 3-Oxodecanoyl-[acp] + NADPH (R04534, EC 1.1.1.100). Catalysed by 3-oxoacyl-[acyl-carrier protein] reductase: NRO40_00980, fabG, NRO40_05970, NRO40_12870.
- Decanoyl-[acp] + Malonyl-[acyl-carrier protein] => 3-Oxododecanoyl-[acp]. Decanoyl-[acp] + Malonyl-[acyl-carrier protein] <=> 3-Oxododecanoyl-[acp] + CO2 + Acyl-carrier protein (R04963, EC 2.3.1.179). Catalysed by 3-oxoacyl-[acyl-carrier-protein] synthase II: fabF, NRO40_24545, NRO40_28930.
- 3-Oxododecanoyl-[acp] => (3R)-3-Hydroxydodecanoyl-[acyl-carrier protein]. (3R)-3-Hydroxydodecanoyl-[acyl-carrier protein] + NADP+ <=> 3-Oxododecanoyl-[acp] + NADPH + H+ (R04964, EC 1.1.1.100). Catalysed by 3-oxoacyl-[acyl-carrier protein] reductase: NRO40_00980, fabG, NRO40_05970, NRO40_12870.
- Dodecanoyl-[acyl-carrier protein] + Malonyl-[acyl-carrier protein] => 3-Oxotetradecanoyl-[acp]. Dodecanoyl-[acyl-carrier protein] + Malonyl-[acyl-carrier protein] <=> 3-Oxotetradecanoyl-[acp] + CO2 + Acyl-carrier protein (R04726, EC 2.3.1.179). Catalysed by 3-oxoacyl-[acyl-carrier-protein] synthase II: fabF, NRO40_24545, NRO40_28930.
- 3-Oxotetradecanoyl-[acp] => (3R)-3-Hydroxytetradecanoyl-[acyl-carrier protein]. (3R)-3-Hydroxytetradecanoyl-[acyl-carrier protein] + NADP+ <=> 3-Oxotetradecanoyl-[acp] + NADPH + H+ (R04566, EC 1.1.1.100). Catalysed by 3-oxoacyl-[acyl-carrier protein] reductase: NRO40_00980, fabG, NRO40_05970, NRO40_12870.
- Tetradecanoyl-[acp] + Malonyl-[acyl-carrier protein] => 3-Oxohexadecanoyl-[acp]. Tetradecanoyl-[acp] + Malonyl-[acyl-carrier protein] <=> 3-Oxohexadecanoyl-[acp] + CO2 + Acyl-carrier protein (R04968, EC 2.3.1.179). Catalysed by 3-oxoacyl-[acyl-carrier-protein] synthase II: fabF, NRO40_24545, NRO40_28930.
- 3-Oxohexadecanoyl-[acp] => (3R)-3-Hydroxypalmitoyl-[acyl-carrier protein]. (3R)-3-Hydroxypalmitoyl-[acyl-carrier protein] + NADP+ <=> 3-Oxohexadecanoyl-[acp] + NADPH + H+ (R04543, EC 1.1.1.100). Catalysed by 3-oxoacyl-[acyl-carrier protein] reductase: NRO40_00980, fabG, NRO40_05970, NRO40_12870.
- Hexadecanoic acid => Palmitoyl-CoA. ATP + Hexadecanoic acid + CoA <=> AMP + Palmitoyl-CoA + Diphosphate (R01280, EC 6.2.1.3). Catalysed by long-chain-fatty-acid---CoA ligase: NRO40_07280, NRO40_17375, NRO40_25030.
- Hexadecanoyl-[acp] => 3-Oxostearoyl-[acp]. Hexadecanoyl-[acp] + Malonyl-[acyl-carrier protein] <=> 3-Oxostearoyl-[acp] + Acyl-carrier protein + CO2 (R07762, EC 2.3.1.179). Catalysed by 3-oxoacyl-[acyl-carrier-protein] synthase II: fabF, NRO40_24545, NRO40_28930.
- 3-Oxostearoyl-[acp] => (3R)-3-Hydroxyoctadecanoyl-[acyl-carrier protein]. 3-Oxostearoyl-[acp] + NADPH + H+ <=> (3R)-3-Hydroxyoctadecanoyl-[acyl-carrier protein] + NADP+ (R07763, EC 1.1.1.100). Catalysed by 3-oxoacyl-[acyl-carrier protein] reductase: NRO40_00980, fabG, NRO40_05970, NRO40_12870.
- Links Octadecanoyl-[acyl-carrier protein] and Oleoyl-[acyl-carrier protein]. Octadecanoyl-[acyl-carrier protein] + 2 Reduced ferredoxin + Oxygen + 2 H+ <=> Oleoyl-[acyl-carrier protein] + 2 Oxidized ferredoxin + 2 H2O (R03370, EC 1.14.19.2). Catalysed by acyl-[acyl-carrier protein] desaturase: NRO40_25200.
- Links Stearoyl-CoA and Oleoyl-CoA. Stearoyl-CoA + 2 Ferrocytochrome b5 + Oxygen + 2 H+ <=> Oleoyl-CoA + 2 Ferricytochrome b5 + 2 H2O (R02222, EC 1.14.19.1). Catalysed by stearoyl-CoA desaturase (Delta-9 desaturase): NRO40_09970, NRO40_12065, NRO40_22925, NRO40_24550.

[Modules complete in this genome]
- beta-Oxidation, acyl-CoA synthesis (M00086)
- beta-Oxidation (M00087)
